861.4 (emmamglass/ProbioticsAndWomensHealth): Primary bile acid biosynthesis
Organism: Fusobacterium ulcerans
4 reactions and 1 gene.
The model file names no subsystems; reactions are grouped by the subsystem or pathway that their identifiers have in BiGG, VMH, KEGG or MetaCyc, so a group may be only a fragment of its pathway.
The model names genes by KEGG entries, such as ful:C4N20_09600. These are probably homologs, not this organism's own genes.

- Glycochenodeoxycholate + H2O ⇌ Chenodiol + Glycine in the cytosol. Glycochenodeoxycholate amidohydrolase (EC 3.5.1.24), encoded by ful:C4N20_09600.
- Glycocholate + H2O ⇌ Cholate + Glycine in the cytosol. Glycocholate amidohydrolase (EC 3.5.1.24), encoded by ful:C4N20_09600.
- Taurocholate + H2O ⇌ Taurine + Cholate in the cytosol. Taurocholate amidohydrolase (EC 3.5.1.24), encoded by ful:C4N20_09600.
- Taurochenodeoxycholate + H2O ⇌ Taurine + Chenodiol in the cytosol. chenodeoxycholoyltaurine amidohydrolase (EC 3.5.1.24, 3.5.1.74), encoded by ful:C4N20_09600.